Organism: Rudanella lutea DSM 19387
Category: Metabolite Pathway / Metabolic
Propagated by homology from SMP0002039

Summary
The process of oleic acid B-oxidation starts with a 2-trans,5-cis-tetradecadienoyl-CoA that can be either be processed by an enoyl-CoA hydratase by interacting with a water molecules resulting in a 3-hydroxy-5-cis-tetradecenoyl-CoA, which can be oxidized in the fatty acid beta-oxidation. On the other hand 2-trans,5-cis-tetradecadienoyl-CoA can become a 3-trans,5-cis-tetradecadienoyl-CoA through a isomerase. This results interact with a water molecule through a acyl-CoA thioesterase resulting in a hydrogen ion, a coenzyme A and a 3,5-tetradecadienoate

Pathway: Oleic Acid Oxidation (SMP0464508)